One subsystem of KBase model GCF_001465835.2, a genome-scale metabolic model of Planococcus kocurii: 99 reactions and 20 genes.
The model file names no subsystems; reactions are grouped by the subsystem or pathway that their identifiers have in BiGG, VMH, KEGG or MetaCyc, so a group may be only a fragment of its pathway.

1. Lysophospholipase L1 (2-acylglycerophosphoethanolamine, n-C16:1) (periplasm), EC 3.1.1.5
   H2O + 1-Acyl-sn-glycero-3-phosphoethanolamine hexadec-9-enoyl <-> H+ + Glycerophosphoethanolamine + hexadecenoate  (cytosol)
   Genes: AUO94_RS14955 and AUO94_RS02705

2. Lysophospholipase L2 (2-acylglycerophosphoethanolamine, n-C12:0), EC 3.1.1.5
   H2O + 2-Acyl-sn-glycero-3-phosphoethanolamine dodecanoyl <-> H+ + Glycerophosphoethanolamine + ddca  (cytosol)
   Genes: AUO94_RS14955 and AUO94_RS02705

3. Lysophospholipase L1 (2-acylglycerophosphoethanolamine, n-C18:1) (periplasm), EC 3.1.1.5
   H2O + L-2-Lysophosphatidylethanolamine <-> H+ + Glycerophosphoethanolamine + octadecenoate  (cytosol)
   Genes: AUO94_RS14955 and AUO94_RS02705

4. Lysophospholipase L2 (2-acylglycerophosphoethanolamine, n-C16:0), EC 3.1.1.5
   H2O + 2-Acyl-sn-glycero-3-phosphoethanolamine (n-C16:0) <-> H+ + Palmitate + Glycerophosphoethanolamine  (cytosol)
   Genes: AUO94_RS14955 and AUO94_RS02705

5. Lysophospholipase L1 (2-acylglycerophosphotidate, n-C16:0) (periplasm), EC 3.1.1.5
   H2O + 1-hexadecanoyl-sn-glycerol 3-phosphate <-> 2 H+ + Glycerol-3-phosphate + Palmitate  (cytosol)
   Genes: AUO94_RS14955 and AUO94_RS02705

6. Lysophospholipase L2 (2-acylglycerophosphotidate, n-C12:0), EC 3.1.1.5
   H2O + 2-dodecanoyl-sn-glycerol 3-phosphate <-> 2 H+ + Glycerol-3-phosphate + ddca  (cytosol)
   Genes: AUO94_RS14955 and AUO94_RS02705

7. Lysophospholipase L1 (2-acylglycerophosphotidate, n-C12:0) (periplasm), EC 3.1.1.5
   H2O + 1-dodecanoyl-sn-glycerol 3-phosphate <-> H+ + Glycerol-3-phosphate + ddca  (cytosol)
   Genes: AUO94_RS14955 and AUO94_RS02705

8. Lysophospholipase L2 (2-acylglycerophosphotidate, n-C18:1), EC 3.1.1.5
   H2O + 2-octadec-11-enoyl-sn-glycerol 3-phosphate <-> 2 H+ + Glycerol-3-phosphate + octadecenoate  (cytosol)
   Genes: AUO94_RS14955 and AUO94_RS02705

9. Lysophospholipase L1 (2-acylglycerophosphotidate, n-C18:1) (periplasm), EC 3.1.1.5
   H2O + 1-octadec-11-enoyl-sn-glycerol 3-phosphate <-> 2 H+ + Glycerol-3-phosphate + octadecenoate  (cytosol)
   Genes: AUO94_RS14955 and AUO94_RS02705

10. sn-Glycerol-3-phosphate:NADP+ 2-oxidoreductase, EC 1.1.1.94
   NADP + Glycerol-3-phosphate <-> NADPH + H+ + Glycerone-phosphate  (cytosol)
   Genes: AUO94_RS15250

11. sn-Glycerol-3-phosphate:NAD+ 2-oxidoreductase, EC 1.1.1.8, 1.1.1.94
   NAD + Glycerol-3-phosphate <-> NADH + H+ + Glycerone-phosphate  (cytosol)
   Genes: AUO94_RS15250

12. sn-Glycerol-3-phosphate:(acceptor) 2-oxidoreductase, EC 1.1.5.3, 1.1.99.5
   FAD + H+ + Glycerol-3-phosphate <-> Glycerone-phosphate + FADH2  (cytosol)
   Genes: AUO94_RS13035

13. glycerol-3-phosphate acyltransferase (C18:0), EC 2.3.1.15
   H+ + Glycerol-3-phosphate + Octadecanoyl-ACP -> ACP + 1-octadecanoyl-sn-glycerol 3-phosphate  (cytosol)
   Genes: AUO94_RS14610 and AUO94_RS11705 and AUO94_RS00745 and AUO94_RS11505

14. Lysophospholipase L1 (2-acylglycerophosphotidate, n-C18:0) (periplasm), EC 3.1.1.5
   H2O + 1-octadecanoyl-sn-glycerol 3-phosphate <-> H+ + Glycerol-3-phosphate + ocdca  (cytosol)
   Genes: AUO94_RS14955 and AUO94_RS02705

15. Phosphatidylglycerol synthase (n-C16:0), EC 2.7.8.5
   Glycerol-3-phosphate + CDP-1,2-dihexadecanoylglycerol <-> CMP + Phosphatidylglycerophosphate dihexadecanoyl  (cytosol)
   Genes: AUO94_RS14915 and AUO94_RS00345

16. Phosphatidylglycerol synthase (n-C18:1), EC 2.7.8.5
   Glycerol-3-phosphate + CDP-1,2-dioctadec-11-enoylglycerol <-> CMP + Phosphatidylglycerophosphate dioctadec-11-enoyl  (cytosol)
   Genes: AUO94_RS14915 and AUO94_RS00345

17. Lysophospholipase L2 (2-acylglycerophosphotidate, n-C18:0), EC 3.1.1.5
   H2O + 2-octadecanoyl-sn-glycerol 3-phosphate <-> 2 H+ + Glycerol-3-phosphate + ocdca  (cytosol)
   Genes: AUO94_RS14955 and AUO94_RS02705

18. Lysophospholipase L2 (2-acylglycerophosphotidate, n-C16:1), EC 3.1.1.5
   H2O + 2-hexadec-9-enoyl-sn-glycerol 3-phosphate <-> 2 H+ + Glycerol-3-phosphate + hexadecenoate  (cytosol)
   Genes: AUO94_RS14955 and AUO94_RS02705

19. glycerol-3-phosphate acyltransferase (C12:0), EC 2.3.1.15
   Glycerol-3-phosphate + Dodecanoyl-ACP -> ACP + 1-dodecanoyl-sn-glycerol 3-phosphate  (cytosol)
   Genes: AUO94_RS11705 and AUO94_RS00745 and AUO94_RS14610 and AUO94_RS11505

20. 1-tetradecanoyl-sn-glycerol 3-phosphate O-acyltransferase (n-C12:0), EC 2.3.1.51
   H+ + Dodecanoyl-ACP + 1-dodecanoyl-sn-glycerol 3-phosphate -> ACP + 1,2-didodecanoyl-sn-glycerol 3-phosphate  (cytosol)
   Genes: AUO94_RS16345 and AUO94_RS15230

21. CDP-diacylglycerol synthetase (n-C12:0), EC 2.7.7.41
   CTP + 1,2-didodecanoyl-sn-glycerol 3-phosphate <-> PPi + H+ + CDP-1,2-didodecanoylglycerol  (cytosol)
   Genes: AUO94_RS14765

22. Phosphatidylserine syntase (n-C12:0), EC 2.7.8.8
   L-Serine + CDP-1,2-didodecanoylglycerol -> CMP + 2 H+ + phosphatidylserine didodecanoyl  (cytosol)
   Genes: AUO94_RS01480

23. Phosphatidylserine decarboxylase (n-C12:0), EC 4.1.1.65
   2 H+ + phosphatidylserine didodecanoyl <-> CO2 + phosphatidylethanolamine didodecanoyl  (cytosol)
   Genes: AUO94_RS01475

24. Phosphatidylglycerol synthase (n-C12:0), EC 2.7.8.5
   Glycerol-3-phosphate + CDP-1,2-didodecanoylglycerol <-> CMP + Phosphatidylglycerophosphate didodecanoyl  (cytosol)
   Genes: AUO94_RS14915 and AUO94_RS00345

25. diacylglycerol kinase (n-C12:0), EC 2.7.1.107
   ATP + 1,2-Diacyl-sn-glycerol didodecanoyl <-> ADP + 1,2-didodecanoyl-sn-glycerol 3-phosphate  (cytosol)
   Genes: AUO94_RS01325

26. Phosphatidylglycerol synthase (n-C18:0), EC 2.7.8.5
   Glycerol-3-phosphate + CDP-1,2-dioctadecanoylglycerol <-> CMP + Phosphatidylglycerophosphate dioctadecanoyl  (cytosol)
   Genes: AUO94_RS14915 and AUO94_RS00345

27. phosphatidylglycerol phosphate phosphatase (n-C18:0), EC 3.1.3.27
   H2O + Phosphatidylglycerophosphate dioctadecanoyl -> Phosphate + H+ + Phosphatidylglycerol dioctadecanoyl  (cytosol)

28. Lysophospholipase L2 (2-acylglycerophosphotidate, n-C16:0), EC 3.1.1.5
   H2O + 2-hexadecanoyl-sn-glycerol 3-phosphate <-> 2 H+ + Glycerol-3-phosphate + Palmitate  (cytosol)
   Genes: AUO94_RS14955 and AUO94_RS02705

29. glycerol-3-phosphate acyltransferase (C14:0), EC 2.3.1.15
   Glycerol-3-phosphate + Myristoyl-ACP -> ACP + 1-tetradecanoyl-sn-glycerol 3-phosphate  (cytosol)
   Genes: AUO94_RS11705 and AUO94_RS00745 and AUO94_RS14610 and AUO94_RS11505

30. 1-tetradecanoyl-sn-glycerol 3-phosphate O-acyltransferase (n-C14:0), EC 2.3.1.51
   H+ + Myristoyl-ACP + 1-tetradecanoyl-sn-glycerol 3-phosphate -> ACP + 1,2-ditetradecanoyl-sn-glycerol 3-phosphate  (cytosol)
   Genes: AUO94_RS16345 and AUO94_RS15230

31. CDP-diacylglycerol synthetase (n-C14:0), EC 2.7.7.41
   CTP + 1,2-ditetradecanoyl-sn-glycerol 3-phosphate <-> PPi + H+ + CDP-1,2-ditetradecanoylglycerol  (cytosol)
   Genes: AUO94_RS14765

32. Phosphatidylserine syntase (n-C14:0), EC 2.7.8.8
   L-Serine + CDP-1,2-ditetradecanoylglycerol -> CMP + 2 H+ + phosphatidylserine ditetradecanoyl  (cytosol)
   Genes: AUO94_RS01480

33. Phosphatidylserine decarboxylase (n-C14:0), EC 4.1.1.65
   2 H+ + phosphatidylserine ditetradecanoyl <-> CO2 + phosphatidylethanolamine ditetradecanoyl  (cytosol)
   Genes: AUO94_RS01475

34. Phosphatidylglycerol synthase (n-C14:0), EC 2.7.8.5
   Glycerol-3-phosphate + CDP-1,2-ditetradecanoylglycerol <-> CMP + Phosphatidylglycerophosphate ditetradecanoyl  (cytosol)
   Genes: AUO94_RS14915 and AUO94_RS00345

35. diacylglycerol kinase (n-C14:0), EC 2.7.1.107
   ATP + 1,2-Diacyl-sn-glycerol ditetradecanoyl <-> ADP + 1,2-ditetradecanoyl-sn-glycerol 3-phosphate  (cytosol)
   Genes: AUO94_RS01325

36. Lysophospholipase L1 (2-acylglycerophosphotidate, n-C14:0) (periplasm), EC 3.1.1.5
   H2O + 1-tetradecanoyl-sn-glycerol 3-phosphate <-> H+ + Glycerol-3-phosphate + Myristic acid  (cytosol)
   Genes: AUO94_RS14955 and AUO94_RS02705

37. glycerol-3-phosphate acyltransferase (C18:1), EC 2.3.1.15
   2 H+ + Glycerol-3-phosphate + Octadecenoyl-ACP -> ACP + 1-octadec-11-enoyl-sn-glycerol 3-phosphate  (cytosol)
   Genes: AUO94_RS14610 and AUO94_RS00745 and AUO94_RS11505 and AUO94_RS11705

38. 1-octadec-7-enoyl-sn-glycerol 3-phosphate O-acyltransferase (n-C18:1), EC 2.3.1.51
   H+ + Octadecenoyl-ACP + 1-octadec-11-enoyl-sn-glycerol 3-phosphate -> ACP + 1,2-dioctadec-11-enoyl-sn-glycerol 3-phosphate  (cytosol)
   Genes: AUO94_RS16345 and AUO94_RS15230

39. diacylglycerol kinase (n-C18:1), EC 2.7.1.107
   ATP + 1,2-Diacyl-sn-glycerol dioctadec-11-enoyl <-> ADP + 1,2-dioctadec-11-enoyl-sn-glycerol 3-phosphate  (cytosol)
   Genes: AUO94_RS01325

40. CDP-diacylglycerol synthetase (n-C18:1), EC 2.7.7.41
   CTP + 1,2-dioctadec-11-enoyl-sn-glycerol 3-phosphate <-> PPi + H+ + CDP-1,2-dioctadec-11-enoylglycerol  (cytosol)
   Genes: AUO94_RS14765

41. Phosphatidylserine syntase (n-C18:1), EC 2.7.8.8
   L-Serine + CDP-1,2-dioctadec-11-enoylglycerol -> CMP + 2 H+ + phosphatidylserine dioctadec-11-enoyl  (cytosol)
   Genes: AUO94_RS01480

42. Phosphatidylserine decarboxylase (n-C18:1), EC 4.1.1.65
   2 H+ + phosphatidylserine dioctadec-11-enoyl <-> CO2 + phosphatidylethanolamine dioctadec-11-enoyl  (cytosol)
   Genes: AUO94_RS01475

43. Phosphatidylglycerol synthase (n-C14:1), EC 2.7.8.5
   Glycerol-3-phosphate + CDP-1,2-ditetradec-7-enoylglycerol <-> CMP + Phosphatidylglycerophosphate ditetradec-7-enoyl  (cytosol)
   Genes: AUO94_RS14915 and AUO94_RS00345

44. Lysophospholipase L2 (2-acylglycerophosphotidate, n-C14:0), EC 3.1.1.5
   H2O + 2-tetradecanoyl-sn-glycerol 3-phosphate <-> 2 H+ + Glycerol-3-phosphate + Myristic acid  (cytosol)
   Genes: AUO94_RS14955 and AUO94_RS02705

45. glycerol-3-phosphate acyltransferase (C14:1), EC 2.3.1.15
   2 H+ + Glycerol-3-phosphate + Tetradecenoyl-ACP -> ACP + 1-tetradec-7-enoyl-sn-glycerol 3-phosphate  (cytosol)
   Genes: AUO94_RS14610 and AUO94_RS00745 and AUO94_RS11505 and AUO94_RS11705

46. Lysophospholipase L1 (2-acylglycerophosphotidate, n-C14:1) (periplasm), EC 3.1.1.5
   H2O + 1-tetradec-7-enoyl-sn-glycerol 3-phosphate -> 2 H+ + Glycerol-3-phosphate + tetradecenoate  (cytosol)
   Genes: AUO94_RS14955 and AUO94_RS02705

47. glycerol-3-phosphate acyltransferase (C16:1), EC 2.3.1.15
   2 H+ + Glycerol-3-phosphate + Hexadecenoyl-ACP -> ACP + 1-hexadec-9-enoyl-sn-glycerol 3-phosphate  (cytosol)
   Genes: AUO94_RS14610 and AUO94_RS00745 and AUO94_RS11505 and AUO94_RS11705

48. 1-hexadec-7-enoyl-sn-glycerol 3-phosphate O-acyltransferase (n-C16:1), EC 2.3.1.51
   H+ + Hexadecenoyl-ACP + 1-hexadec-9-enoyl-sn-glycerol 3-phosphate -> ACP + 1,2-dihexadec-9-enoyl-sn-glycerol 3-phosphate  (cytosol)
   Genes: AUO94_RS16345 and AUO94_RS15230

49. CDP-diacylglycerol synthetase (n-C16:1), EC 2.7.7.41
   CTP + 1,2-dihexadec-9-enoyl-sn-glycerol 3-phosphate <-> PPi + H+ + CDP-1,2-dihexadec-9-enoylglycerol  (cytosol)
   Genes: AUO94_RS14765

50. Phosphatidylserine syntase (n-C16:1), EC 2.7.8.8
   L-Serine + CDP-1,2-dihexadec-9-enoylglycerol -> CMP + 2 H+ + phosphatidylserine dihexadec-9-enoyl  (cytosol)
   Genes: AUO94_RS01480

51. Phosphatidylserine decarboxylase (n-C16:1), EC 4.1.1.65
   2 H+ + phosphatidylserine dihexadec-9-enoyl <-> CO2 + phosphatidylethanolamine dihexadec-9enoyl  (cytosol)
   Genes: AUO94_RS01475

52. Phosphatidylglycerol synthase (n-C16:1), EC 2.7.8.5
   Glycerol-3-phosphate + CDP-1,2-dihexadec-9-enoylglycerol <-> CMP + Phosphatidylglycerophosphate dihexadec-9-enoyl  (cytosol)
   Genes: AUO94_RS14915 and AUO94_RS00345

53. diacylglycerol kinase (n-C16:1), EC 2.7.1.107
   ATP + 1,2-Diacyl-sn-glycerol dihexadec-9-enoyl <-> ADP + 1,2-dihexadec-9-enoyl-sn-glycerol 3-phosphate  (cytosol)
   Genes: AUO94_RS01325

54. Lysophospholipase L1 (2-acylglycerophosphotidate, n-C16:1) (periplasm), EC 3.1.1.5
   H2O + 1-hexadec-9-enoyl-sn-glycerol 3-phosphate <-> 2 H+ + Glycerol-3-phosphate + hexadecenoate  (cytosol)
   Genes: AUO94_RS14955 and AUO94_RS02705

55. glycerol-3-phosphate acyltransferase (C16:0), EC 2.3.1.15
   2 H+ + Glycerol-3-phosphate + Palmitoyl-ACP -> ACP + 1-hexadecanoyl-sn-glycerol 3-phosphate  (cytosol)
   Genes: AUO94_RS11705 and AUO94_RS00745 and AUO94_RS14610 and AUO94_RS11505

56. 1-hexadecanoyl-sn-glycerol 3-phosphate O-acyltransferase (n-C16:0), EC 2.3.1.51
   H+ + Palmitoyl-ACP + 1-hexadecanoyl-sn-glycerol 3-phosphate -> ACP + 1,2-dihexadecanoyl-sn-glycerol 3-phosphate  (cytosol)
   Genes: AUO94_RS16345 and AUO94_RS15230

57. diacylglycerol kinase (n-C16:0), EC 2.7.1.107
   ATP + 1,2-Diacyl-sn-glycerol dihexadecanoyl <-> ADP + 1,2-dihexadecanoyl-sn-glycerol 3-phosphate  (cytosol)
   Genes: AUO94_RS01325

58. CDP-diacylglycerol synthetase (n-C16:0), EC 2.7.7.41
   CTP + 1,2-dihexadecanoyl-sn-glycerol 3-phosphate <-> PPi + H+ + CDP-1,2-dihexadecanoylglycerol  (cytosol)
   Genes: AUO94_RS14765

59. Phosphatidylserine syntase (n-C16:0), EC 2.7.8.8
   L-Serine + CDP-1,2-dihexadecanoylglycerol -> CMP + 2 H+ + phosphatidylserine dihexadecanoyl  (cytosol)
   Genes: AUO94_RS01480

60. Phosphatidylserine decarboxylase (n-C16:0), EC 4.1.1.65
   2 H+ + phosphatidylserine dihexadecanoyl <-> CO2 + phosphatidylethanolamine dihexadecanoyl  (cytosol)
   Genes: AUO94_RS01475

61. CTP:sn-glycerol-3-phosphate cytidylyltransferase, EC 2.7.7.39
   CTP + Glycerol-3-phosphate -> PPi + CDPglycerol  (cytosol)

62. Lysophospholipase L1 (2-acylglycerophosphoglycerol, n-C16:1) (periplasm), EC 3.1.1.5
   H2O + 1-Acyl-sn-glycero-3-phosphoglycerol hexadec-9-enoyl <-> H+ + Glycerophosphoglycerol + hexadecenoate  (cytosol)
   Genes: AUO94_RS14955 and AUO94_RS02705

63. Glycerophosphodiester phosphodiesterase (Glycerophosphoglycerol), EC 3.1.4.46
   H2O + Glycerophosphoglycerol -> H+ + Glycerol-3-phosphate + Glycerol  (cytosol)
   Genes: AUO94_RS11690 and AUO94_RS14245 and AUO94_RS04580 and AUO94_RS00960

64. Lysophospholipase L2 (2-acylglycerophosphoglycerol, n-C12:0), EC 3.1.1.5
   H2O + 2-Acyl-sn-glycero-3-phosphoglycerol dodecanoyl <-> H+ + ddca + Glycerophosphoglycerol  (cytosol)
   Genes: AUO94_RS14955 and AUO94_RS02705

65. Lysophospholipase L1 (2-acylglycerophosphoethanolamine, n-C12:0) (periplasm), EC 3.1.1.5
   H2O + 1-Acyl-sn-glycero-3-phosphoethanolamine dodecanoyl <-> H+ + Glycerophosphoethanolamine + ddca  (cytosol)
   Genes: AUO94_RS14955 and AUO94_RS02705

66. Lysophospholipase L2 (2-acylglycerophosphoethanolamine, n-C18:1), EC 3.1.1.5
   H2O + 2-Acyl-sn-glycero-3-phosphoethanolamine octadec-11-enoyl <-> H+ + Glycerophosphoethanolamine + octadecenoate  (cytosol)
   Genes: AUO94_RS14955 and AUO94_RS02705

67. Lysophospholipase L2 (2-acylglycerophosphoethanolamine, n-C14:0), EC 3.1.1.5
   H2O + 2-Acyl-sn-glycero-3-phosphoethanolamine tetradecanoyl <-> H+ + Glycerophosphoethanolamine + Myristic acid  (cytosol)
   Genes: AUO94_RS14955 and AUO94_RS02705

68. Lysophospholipase L2 (2-acylglycerophosphoethanolamine, n-C18:0), EC 3.1.1.5
   H2O + 2-Acyl-sn-glycero-3-phosphoethanolamine (n-C18:0) <-> H+ + Glycerophosphoethanolamine + ocdca  (cytosol)
   Genes: AUO94_RS14955 and AUO94_RS02705

69. Lysophospholipase L1 (2-acylglycerophosphoethanolamine, n-C14:0) (periplasm), EC 3.1.1.5
   H2O + 1-Acyl-sn-glycero-3-phosphoethanolamine tetradecanoyl <-> H+ + Glycerophosphoethanolamine + Myristic acid  (cytosol)
   Genes: AUO94_RS14955 and AUO94_RS02705

70. sn-Glycero-3-phosphoethanolamine glycerophosphohydrolase, EC 3.1.4.2, 3.1.4.46
   H2O + Glycerophosphoethanolamine -> H+ + Glycerol-3-phosphate + Aminoethanol  (cytosol)
   Genes: AUO94_RS04580 and AUO94_RS14245 and AUO94_RS11690 and AUO94_RS00960

71. Lysophospholipase L1 (2-acylglycerophosphoethanolamine, n-C16:0) (periplasm), EC 3.1.1.5
   H2O + 1-Acyl-sn-glycero-3-phosphoethanolamine hexadecanoyl <-> H+ + Palmitate + Glycerophosphoethanolamine  (cytosol)
   Genes: AUO94_RS14955 and AUO94_RS02705

72. Lysophospholipase L1 (2-acylglycerophosphoglycerol, n-C16:0) (periplasm), EC 3.1.1.5
   H2O + 1-Acyl-sn-glycero-3-phosphoglycerol hexadecanoyl <-> H+ + Palmitate + Glycerophosphoglycerol  (cytosol)
   Genes: AUO94_RS14955 and AUO94_RS02705

73. Lysophospholipase L2 (2-acylglycerophosphoglycerol, n-C16:0), EC 3.1.1.5
   H2O + 2-Acyl-sn-glycero-3-phosphoglycerol hexadecanoyl <-> H+ + Palmitate + Glycerophosphoglycerol  (cytosol)
   Genes: AUO94_RS14955 and AUO94_RS02705

74. Lysophospholipase L1 (2-acylglycerophosphoglycerol, n-C18:0) (periplasm), EC 3.1.1.5
   H2O + 1-Acyl-sn-glycero-3-phosphoglycerol octadecanoyl <-> H+ + ocdca + Glycerophosphoglycerol  (cytosol)
   Genes: AUO94_RS14955 and AUO94_RS02705

75. Lysophospholipase L2 (2-acylglycerophosphoglycerol, n-C18:0), EC 3.1.1.5
   H2O + 2-Acyl-sn-glycero-3-phosphoglycerol octadecanoyl <-> H+ + ocdca + Glycerophosphoglycerol  (cytosol)
   Genes: AUO94_RS14955 and AUO94_RS02705

76. Lysophospholipase L1 (2-acylglycerophosphoglycerol, n-C14:1) (periplasm), EC 3.1.1.5
   H2O + 1-Acyl-sn-glycero-3-phosphoglycerol tetradec-7-enoyl <-> H+ + Glycerophosphoglycerol + tetradecenoate  (cytosol)
   Genes: AUO94_RS14955 and AUO94_RS02705

77. Lysophospholipase L2 (2-acylglycerophosphoglycerol, n-C14:0), EC 3.1.1.5
   H2O + 2-Acyl-sn-glycero-3-phosphoglycerol tetradecanoyl <-> H+ + Glycerophosphoglycerol + Myristic acid  (cytosol)
   Genes: AUO94_RS14955 and AUO94_RS02705

78. Lysophospholipase L2 (2-acylglycerophosphoglycerol, n-C18:1), EC 3.1.1.5
   H2O + 2-Acyl-sn-glycero-3-phosphoglycerol octadec-11-enoyl <-> H+ + Glycerophosphoglycerol + octadecenoate  (cytosol)
   Genes: AUO94_RS14955 and AUO94_RS02705

79. Lysophospholipase L1 (2-acylglycerophosphoglycerol, n-C12:0) (periplasm), EC 3.1.1.5
   H2O + 1-Acyl-sn-glycero-3-phosphoglycerol dodecanoyl <-> H+ + ddca + Glycerophosphoglycerol  (cytosol)
   Genes: AUO94_RS14955 and AUO94_RS02705

80. Lysophospholipase L1 (2-acylglycerophosphoglycerol, n-C14:0) (periplasm), EC 3.1.1.5
   H2O + 1-Acyl-sn-glycero-3-phosphoglycerol tetradecanoyl <-> H+ + Glycerophosphoglycerol + Myristic acid  (cytosol)
   Genes: AUO94_RS14955 and AUO94_RS02705

81. Lysophospholipase L1 (2-acylglycerophosphoglycerol, n-C18:1) (periplasm), EC 3.1.1.5
   H2O + 1-Acyl-sn-glycero-3-phosphoglycerol octadec-11-enoyl <-> H+ + Glycerophosphoglycerol + octadecenoate  (cytosol)
   Genes: AUO94_RS14955 and AUO94_RS02705

82. Lysophospholipase L2 (2-acylglycerophosphoglycerol, n-C16:1), EC 3.1.1.5
   H2O + 2-Acyl-sn-glycero-3-phosphoglycerol hexadec-9-enoyl <-> H+ + Glycerophosphoglycerol + hexadecenoate  (cytosol)
   Genes: AUO94_RS14955 and AUO94_RS02705

83. Lysophospholipase L2 (2-acylglycerophosphoethanolamine, n-C16:1), EC 3.1.1.5
   H2O + 2-Acyl-sn-glycero-3-phosphoethanolamine hexadec-9-enoyl <-> H+ + Glycerophosphoethanolamine + hexadecenoate  (cytosol)
   Genes: AUO94_RS14955 and AUO94_RS02705

84. Lysophospholipase L1 (2-acylglycerophosphoethanolamine, n-C14:1) (periplasm), EC 3.1.1.5
   H2O + 1-Acyl-sn-glycero-3-phosphoethanolamine tetradec-7-enoyl <-> H+ + Glycerophosphoethanolamine + tetradecenoate  (cytosol)
   Genes: AUO94_RS14955 and AUO94_RS02705

85. 1-tetradec-7-enoyl-sn-glycerol 3-phosphate O-acyltransferase (n-C14:1), EC 2.3.1.51
   H+ + Tetradecenoyl-ACP + 1-tetradec-7-enoyl-sn-glycerol 3-phosphate -> ACP + 1,2-ditetradec-7-enoyl-sn-glycerol 3-phosphate  (cytosol)
   Genes: AUO94_RS16345 and AUO94_RS15230

86. diacylglycerol kinase (n-C14:1), EC 2.7.1.107
   ATP + 1,2-Diacyl-sn-glycerol ditetradec-7-enoyl <-> ADP + 1,2-ditetradec-7-enoyl-sn-glycerol 3-phosphate  (cytosol)
   Genes: AUO94_RS01325

87. CDP-diacylglycerol synthetase (n-C14:1), EC 2.7.7.41
   CTP + 1,2-ditetradec-7-enoyl-sn-glycerol 3-phosphate <-> PPi + H+ + CDP-1,2-ditetradec-7-enoylglycerol  (cytosol)
   Genes: AUO94_RS14765

88. Phosphatidylserine syntase (n-C14:1), EC 2.7.8.8
   L-Serine + CDP-1,2-ditetradec-7-enoylglycerol -> CMP + 2 H+ + phosphatidylserine ditetradec-7-enoyl  (cytosol)
   Genes: AUO94_RS01480

89. Phosphatidylserine decarboxylase (n-C14:1), EC 4.1.1.65
   2 H+ + phosphatidylserine ditetradec-7-enoyl <-> CO2 + phosphatidylethanolamine ditetradec-7-enoyl  (cytosol)
   Genes: AUO94_RS01475

90. 1-octadecanoyl-sn-glycerol 3-phosphate O-acyltransferase (n-C18:0), EC 2.3.1.51
   2 H+ + Octadecanoyl-ACP + 1-octadecanoyl-sn-glycerol 3-phosphate -> ACP + 1,2-dioctadecanoyl-sn-glycerol 3-phosphate  (cytosol)
   Genes: AUO94_RS16345 and AUO94_RS15230

91. CDP-diacylglycerol synthetase (n-C18:0), EC 2.7.7.41
   CTP + 1,2-dioctadecanoyl-sn-glycerol 3-phosphate <-> PPi + H+ + CDP-1,2-dioctadecanoylglycerol  (cytosol)
   Genes: AUO94_RS14765

92. Phosphatidylserine syntase (n-C18:0), EC 2.7.8.8
   L-Serine + CDP-1,2-dioctadecanoylglycerol -> CMP + 2 H+ + phosphatidylserine dioctadecanoyl  (cytosol)
   Genes: AUO94_RS01480

93. Phosphatidylserine decarboxylase (n-C18:0), EC 4.1.1.65
   2 H+ + phosphatidylserine dioctadecanoyl <-> CO2 + phosphatidylethanolamine dioctadecanoyl  (cytosol)
   Genes: AUO94_RS01475

94. diacylglycerol kinase (n-C18:0), EC 2.7.1.107
   ATP + 1,2-Diacyl-sn-glycerol dioctadecanoyl <-> ADP + 1,2-dioctadecanoyl-sn-glycerol 3-phosphate  (cytosol)
   Genes: AUO94_RS01325

95. sn-Glycero-3-phosphocholine glycerophosphohydrolase, EC 3.1.4.2, 3.1.4.46
   H2O + Glycerophosphocholine -> H+ + Glycerol-3-phosphate + Choline  (cytosol)
   Genes: AUO94_RS11690 and AUO94_RS14245 and AUO94_RS04580 and AUO94_RS00960

96. Lysophospholipase L2 (2-acylglycerophosphoglycerol, n-C14:1), EC 3.1.1.5
   H2O + 2-Acyl-sn-glycero-3-phosphoglycerol tetradec-7-enoyl -> H+ + Glycerophosphoglycerol + tetradecenoate  (cytosol)
   Genes: AUO94_RS14955 and AUO94_RS02705

97. Lysophospholipase L2 (2-acylglycerophosphoethanolamine, n-C14:1), EC 3.1.1.5
   H2O + 2-Acyl-sn-glycero-3-phosphoethanolamine tetradec-7-enoyl -> H+ + Glycerophosphoethanolamine + tetradecenoate  (cytosol)
   Genes: AUO94_RS14955 and AUO94_RS02705

98. Lysophospholipase L1 (2-acylglycerophosphoethanolamine, n-C18:0) (periplasm), EC 3.1.1.5
   H2O + H+ + L-2-Lysophosphatidylethanolamine -> Glycerophosphoethanolamine + ocdca  (cytosol)
   Genes: AUO94_RS14955 and AUO94_RS02705

99. Lysophospholipase L2 (2-acylglycerophosphotidate, n-C14:1), EC 3.1.1.5
   H2O + 2-tetradec-7-enoyl-sn-glycerol 3-phosphate -> 2 H+ + Glycerol-3-phosphate + tetradecenoate  (cytosol)
   Genes: AUO94_RS14955 and AUO94_RS02705

Genes: AUO94_RS14955, AUO94_RS02705, AUO94_RS16345, AUO94_RS15230, AUO94_RS01325, AUO94_RS14765, AUO94_RS01480, AUO94_RS11690, AUO94_RS14245, AUO94_RS04580, AUO94_RS00960, AUO94_RS01475, AUO94_RS15250, AUO94_RS14610, AUO94_RS11705, AUO94_RS00745, AUO94_RS11505, AUO94_RS14915, AUO94_RS00345, AUO94_RS13035

Subsystem: Glycerophospholipid metabolism